Organism: Homo sapiens
Category: Metabolic

Steps:
1. NADH + Dihydroxyacetone phosphate + Hydrogen Ion => NAD + Glycerol 3-phosphate; catalyst: Glycerol-3-phosphate dehydrogenase [NAD(+)], cytoplasmic (GPD1)
2. Decanoyl-CoA + Glycerol 3-phosphate => Coenzyme A + LPA(10:0/0:0); catalyst: Glycerol-3-phosphate acyltransferase 1, mitochondrial (GPAM)
3. Heptadecanoyl-CoA + LPA(10:0/0:0) => Coenzyme A + PA(10:0/17:0); catalyst: 1-acyl-sn-glycerol-3-phosphate acyltransferase alpha (AGPAT1)
4. PA(10:0/17:0) + Water => DG(10:0/17:0/0:0) + Phosphate; catalyst: Phosphatidate phosphatase LPIN1 (LPIN1)
5. DG(10:0/17:0/0:0) + Anteisopentadecanoyl-CoA => Coenzyme A + TG(10:0/17:0/a-15:0); catalyst: Diacylglycerol O-acyltransferase 1 (DGAT1)

Linked pathways:
Glycolysis via Dihydroxyacetone phosphate

Proteins:
Glycerol-3-phosphate acyltransferase 1, mitochondrial (GPAM, Q9HCL2); Glycerol-3-phosphate dehydrogenase [NAD(+)], cytoplasmic (GPD1, P21695); 1-acyl-sn-glycerol-3-phosphate acyltransferase alpha (AGPAT1, Q99943); Diacylglycerol O-acyltransferase 1 (DGAT1, O75907); Phosphatidate phosphatase LPIN1 (LPIN1, Q14693)

Metabolites:
Anteisopentadecanoyl-CoA; Coenzyme A; DG(10:0/17:0/0:0); Decanoyl-CoA; Dihydroxyacetone phosphate; Glycerol 3-phosphate; Heptadecanoyl-CoA; Hydrogen Ion; LPA(10:0/0:0); NAD; NADH; PA(10:0/17:0); Phosphate; TG(10:0/17:0/a-15:0); Water

Summary:
A triglyceride (TG, triacylglycerol, TAG, or triacylglyceride) is an ester derived from glycerol and three fatty acids. Triglycerides are the main constituents of body fat in humans and other animals, as well as vegetable fat. They are also present in the blood to enable the bidirectional transference of adipose fat and blood glucose from the liver, and are a major component of human skin oils. (Wikipedia) De novo biosynthesis of triglycerides is also known as the phosphatidic acid pathway, and it is mainly associated with the liver and adipose tissue. All membrane-localized enzymes are coloured dark green in the image. First, dihydroxyacetone phosphate (or glycerone phosphate) from glycolysis is used by the cytosolic enzyme glycerol-3-phosphate dehydrogenase [NAD(+)] to synthesize sn-glycerol 3-phosphate. Second, the mitochondrial outer membrane enzyme glycerol-3-phosphate acyltransferase esterifies an acyl-group to the sn-1 position of sn-glycerol 3-phosphate to form 1-acyl-sn-glycerol 3-phosphate (lysophosphatidic acid or LPA). The next three steps are localized to the endoplasmic reticulum membrane. The enzyme 1-acyl-sn-glycerol-3-phosphate acyltransferase converts LPA into phosphatidic acid (1,2-diacyl-sn-glycerol 3-phosphate) by esterifying an acyl-group to the sn-2 position of the glycerol backbone. Next, magnesium-dependent phosphatidate phosphatase catalyzes the conversion of phosphatidic acid into diacylglycerol. Last, the enzyme diacylglycerol O-acyltransferase synthesizes triacylglycerol from diacylglycerol and a fatty acyl-CoA.

References:
PMID 18238778, PMID 21873652, PMID 16214399, PMID 8944226, PMID 24549054, PMID 7772607, PMID 14702039, PMID 17974005

Pathway: De Novo Triacylglycerol Biosynthesis TG(10:0/17:0/a-15:0) (SMP0031804, PW032703)